487.517 (emmamglass/PATHGENN): Exchange and demand reactions
Organism: Neisseria meningitidis
44 reactions.

Boundary reactions, extracellular, both ways: L-Cysteine; L-Alanine; L-Histidine; L-Tyrosine; Mn2+; Riboflavin; L-Threonine; Co2+; K+; L-Methionine; Ca2+; Mg; L-Arginine; Nicotinamide; L-Tryptophan; L-Leucine; Phosphate; L-Proline; Pyridoxol; PAN; H2O; L-Isoleucine; Fe2+; L-Valine; Cl-; Na+; BIOT; L-Lysine; Folate; L-Asparagine; L-Aspartate; L-Glutamine; L-Glutamate; Glycine; L-Phenylalanine; L-Serine; D-Glucose; HYXN.

Boundary reactions, cytosol, leaves the system: Biomass.

Boundary reactions, cytosol, both ways: Oxalosuccinate; H2CO3; Orotate; Phosphatidylglycerol dioctadecanoyl; N2.